53346.53 (emmamglass/Bacterial_Pathogens_GENRE_Database), a genome-scale metabolic model of Enterococcus mundtii: subsystems with one or two reactions
The model file names no subsystems; reactions are grouped by the subsystem or pathway that their identifiers have in BiGG, VMH, KEGG or MetaCyc, so a group may be only a fragment of its pathway.
The model names genes by KEGG entries, such as emu:EMQU_0379. These are probably homologs, not this organism's own genes.

1. Phosphoenolpyruvate:glycerone phosphotransferase, EC 2.7.1.121
   Phosphoenolpyruvate + Glycerone => Pyruvate + Glycerone-phosphate  (cytosol)
   Genes: emu:EMQU_0379 or emu:EMQU_0381 or cai:Caci_1098 or emu:EMQU_0380
Subsystem: glycerol degradation V

1. Adenylyl-Molybdopterin:Molybdate Molybdate Transferase (Amp-Forming), EC 2.10.1.1
   Molybdate + 5'-O-{[({[(5aR,8R,9aR)-2-amino-4-oxo-6-sulfanyl-7-sulfido-3,5,5a,8,9a,10-hexahydro-4H-pyrano[3,2-g]pteridin-8-yl]methoxy}phosphinato)oxy]phosphinato}adenosine + H+ <=> Mo-molybdopterin + H2O + AMP  (cytosol)
   Genes: iva:Isova_2221 or aai:AARI_04680
Subsystem: molybdenum cofactor biosynthesis

1. GDPmannose:dolichyl-phosphate O-beta-D-mannosyltransferase, EC 2.4.1.83
   GDP-mannose + Dolichyl phosphate + H+ <=> Dolichyl phosphate D-mannose + GDP  (cytosol)
   Genes: mag:amb1082 or nph:NP_4658A
Subsystem: N-Glycan biosynthesis

1. Pyruvate Dehydrogenase, EC 1.2.1.-, 1.2.1.M10, 1.2.4.1
   NAD + CoA + Pyruvate <=> NADH + CO2 + Acetyl-CoA  (cytosol)
   Genes: emu:EMQU_1181 or emu:EMQU_1182 or emu:EMQU_1180 or emu:EMQU_1179
Subsystem: pyruvate fermentation to acetate and lactate I

1. O3-Acetyl-L-serine acetate-lyase (adding hydrogen sulfide), EC 2.5.1.47
   O-Acetyl-L-serine + Selenide <=> Acetate + Selenocysteine  (cytosol)
   Genes: emu:EMQU_1277 or emu:EMQU_0442
Subsystem: superpathway of seleno-compound metabolism

1. epsilon-Caprolactone lactonohydrolase, EC 3.1.1.-, 3.1.1.17
   2-Oxepanone + H2O => 6-Hydroxyhexanoate + H+  (cytosol)
   Genes: sacg:FDZ84_29665 or lmoi:VV02_16325 or atn:FM020_16520
2. N-cyclohexylformamide hydro-lyase, EC 4.2.1.103
   N-Cyclohexylformamide + H+ <=> Cyclohexyl isocyanide + H2O  (cytosol)
   Genes: meta:Y590_04890
Subsystem: Caprolactam degradation

1. L Tyrosine Carboxy Lyase Tyramine Forming, EC 4.1.1.25, 4.1.1.28
   L-Tyrosine + H+ => Tyramine + CO2  (cytosol)
   Genes: glj:GKIL_0849
2. 3,4-Dihydroxyphenylglycolaldehyde Reductase, EC 1.1.1.1
   3,4-Dihydroxymandelaldehyde + NADH + H+ <=> 3,4-Dihydroxyphenylethyleneglycol + NAD  (cytosol)
   Genes: emu:EMQU_0224 or npu:Npun_F2137 or reh:H16_B1699 or lol:LACOL_1047 or emu:EMQU_0315 or emu:EMQU_0525
Subsystem: Tyrosine metabolism

1. N-Acetyl-D-galactosaminyl-(N-acetylneuraminyl)-D-galactosyl-D- glucosylceramide N-acetylhexosaminohydrolase, EC 3.2.1.52
   GM2 + H2O <=> N-Acetyl-beta-D-galactosamine + GM3  (cytosol)
   Genes: emu:EMQU_1814
Subsystem: Glycosphingolipid biosynthesis - ganglio series

1. rxn07573, EC 1.1.1.-
   3-Oxostearoyl-CoA + NADPH + H+ <=> 3-Hydroxystearoyl-CoA + NADP  (cytosol)
   Genes: emu:EMQU_0965 or mye:AB431_13245 or emu:EMQU_0152
Subsystem: Biosynthesis of unsaturated fatty acids

1. D-Threo-2,4-Diaminopentanoate:Nadp+ Oxidoreductase(Deaminating), EC 1.4.1.12
   2,4-Diaminopentanoate + H2O + NADP <=> 2-Amino-4-oxopentanoate + NADPH + NH3 + H+  (cytosol)
   Genes: emu:EMQU_2449
2. D-threo-2,4-diaminopentanoate:NAD+ oxidoreductase (deaminating), EC 1.4.1.12
   H2O + NAD + 2,4-Diaminopentanoate <=> NADH + NH3 + H+ + 2-Amino-4-oxopentanoate  (cytosol)
   Genes: emu:EMQU_2449
Subsystem: D-Arginine and D-ornithine metabolism

1. Udp-N-Acetyl-D-Glucosamine:Undecaprenyl-Phosphate N-Acetyl-D-Glucosamine Phosphotransferase, EC 2.7.8.33
   UDP-N-acetylglucosamine + Undecaprenylphosphate <=> Undecaprenyl diphospho N-acetyl-glucosamine + UMP  (cytosol)
   Genes: dti:Desti_2538 or emu:EMQU_0889
Subsystem: enterobacterial common antigen biosynthesis

1. Itaconate--CoA ligase (ADP-forming), EC 6.2.1.5
   Itaconate + ATP + CoA <=> Itaconyl-CoA + ADP + Phosphate  (cytosol)
   Genes: asc:ASAC_1072
Subsystem: C5-Branched dibasic acid metabolism

1. 1-deoxy-1-imino-D-erythrose 4-phosphate synthase, EC 2.2.1.1
   Aminofructose 6-phosphate + ribose-5-phosphate <=> Iminoerythrose 4-phosphate + Sedoheptulose7-phosphate  (cytosol)
   Genes: emu:EMQU_2812 or emu:EMQU_2570 or emu:EMQU_2569 or apv:Apar_0129 or emu:EMQU_1275
Subsystem: Biosynthesis of ansamycins

1. delta2-isopentenyl-diphosphate:tRNA isopentenyltransferase, EC 2.5.1.75
   DMAPP + tRNA <=> tRNA containing 6-isopentenyladenosine + PPi  (cytosol)
   Genes: emu:EMQU_0709
Subsystem: Zeatin biosynthesis

1. Nadh-Dependent Fumarate Reductase, EC 1.3.1.6
   NAD + Succinate <=> NADH + H+ + Fumarate  (cytosol)
   Genes: aae:aq_835
2. Propanoyl-Coa:Nadp+ 2-Oxidoreductase, Nucleus, EC 1.3.1.-, 1.3.1.84
   NADP + Propionyl-CoA <=> NADPH + H+ + Acrylyl-CoA  (cytosol)
   Genes: mbd:MEBOL_000911 or emu:EMQU_2104
Subsystem: Carbon fixation pathways in prokaryotes

1. 3-Ketolactose Hydrolase, EC 3.2.1.23
   3-Ketolactose + H2O <=> 3-Keto-beta-D-galactose + beta-D-Glucose  (cytosol)
   Genes: emu:EMQU_1586 or tsc:TSC_c19250 or fmg:HYN48_03960 or grc:GI584_08315 or emu:EMQU_1585
Subsystem: lactose degradation II

1. rxn03704, EC 1.13.11.2
   3-Vinylcatechol + O2 => 2-Hydroxy-6-oxoocta-2,4,7-trienoate + H+  (cytosol)
   Genes: emu:EMQU_2386
2. Acrylamidase, EC 3.5.1.4
   Acrylamide + H2O => Acrylate + NH3  (cytosol)
   Genes: lagg:B0E33_10030 or emu:EMQU_1427
Subsystem: Styrene degradation

1. Propionate--Coa Ligase, EC 6.2.1.1, 6.2.1.17
   ATP + CoA + Propionate => Propionyl-CoA + PPi + AMP + H+  (cytosol)
   Genes: msv:Mesil_1587 or llm:llmg_0627
Subsystem: beta-alanine biosynthesis II

1. R06113, EC 3.2.1.122, 3.2.1.93
   H2O + Trehalose 6-phosphate <=> beta-D-Glucose + beta-D-Glucose 6-phosphate  (cytosol)
   Genes: emu:EMQU_0415 or emu:EMQU_0426 or elp:P12B_c3817
Subsystem: trehalose degradation I (low osmolarity)

1. R07385, EC 3.1.4.4
   Plasmenylethanolamine + H2O <=> 2-Acyl-1-(1-alkenyl)-sn-glycero-3-phosphate + H+ + Aminoethanol  (cytosol)
   Genes: dwd:DSCW_55880
Subsystem: Ether lipid metabolism

1. Carbonic acid hydro-lyase, EC 4.2.1.1
   H+ + H2CO3 <=> H2O + CO2  (cytosol)
   Genes: ase:ACPL_6843 or dey:HYN24_00520 or alg:AQULUS_11450 or emu:EMQU_1347
Subsystem: cyanate degradation

1. Retinol Dehydrogenase, EC 1.1.1.1, 1.1.1.105
   Retinol + NAD <=> Retinal + NADH + H+  (cytosol)
   Genes: apac:S7S_18390 or reh:H16_B1699 or lol:LACOL_1047 or emu:EMQU_0315 or emu:EMQU_0525
Subsystem: Retinol metabolism

1. Glutathione: 15-HPETE oxidoreductase, EC 1.11.1.9
   15(S)-HPETE + 2 GSH => 15(S)-HETE + H2O + Oxidized glutathione  (cytosol)
   Genes: emu:EMQU_0439
2. Glutathione: 5-HPETE oxidoreductase, EC 1.11.1.9
   5(S)-HPETE + 2 GSH => 5-HETE + H2O + Oxidized glutathione  (cytosol)
   Genes: emu:EMQU_0439
Subsystem: Arachidonic acid metabolism

1. GDP-mannose: D-fructose-6-phosphate 2-alpha-D-mannosyltransferase, EC 2.4.1.246
   GDP-mannose + 6-O-phosphonato-beta-D-fructofuranose <=> Mannosylfructose 6-phosphate + GDP  (cytosol)
   Genes: mmed:Mame_02236
Subsystem: mannosylfructose biosynthesis

1. S-Methyl-5'-Thioadenosine Amidohydrolase, EC 3.5.4.31
   5-Methylthioadenosine + H2O + H+ <=> 5'-Deoxy-5'-methylthioinosine + NH3  (cytosol)
   Genes: emu:EMQU_2538
Subsystem: S-methyl-5'-thioadenosine degradation III

1. S-Adenosyl-L-Methionine:Caffeoyl-Coa 3-O-Methyltransferase, EC 2.1.1.104
   5-Hydroxyferuloyl-CoA + S-Adenosyl-L-methionine <=> Sinapoyl-CoA + S-Adenosyl-homocysteine + H+  (cytosol)
   Genes: mhd:Marky_1547
2. Beta-D-Glucosyl-2-Coumarinate Glucohydrolase, EC 3.2.1.21
   beta-D-Glucosyl-2-coumarinate + H2O <=> 2-Coumarinate + beta-D-Glucose  (cytosol)
   Genes: noa:BKM31_32915 or now:GBF35_11770
Subsystem: Phenylpropanoid biosynthesis

1. D-Arabinose-5-Phosphate Aldose-Ketose-Isomerase, EC 5.3.1.13
   D-Ribulose5-phosphate <=> D-Arabinose5-phosphate  (cytosol)
   Genes: xii:AMD24_00079
Subsystem: superpathway of (Kdo)2-lipid A biosynthesis

1. ATP:lipoate adenylyltransferase, EC 2.7.7.63
   ATP + (R)-Lipoic acid => PPi + Lipoyl-AMP  (cytosol)
   Genes: emu:EMQU_0750 or scou:SCORR_v1c04300
2. rxn07585, EC 2.7.7.63
   Lipoyl-AMP + Apoprotein <=> Protein N6-(lipoyl)lysine + AMP + 2 H+  (cytosol)
   Genes: emu:EMQU_0750 or scou:SCORR_v1c04300
Subsystem: Lipoic acid metabolism

1. Alcohol:Nad+ Oxidoreductase, EC 1.1.1.1
   (2-Naphthyl)methanol + NAD <=> 2-Naphthaldehyde + NADH + H+  (cytosol)
   Genes: emu:EMQU_0224 or npu:Npun_F2137 or reh:H16_B1699 or lol:LACOL_1047 or emu:EMQU_0315 or emu:EMQU_0525
2. 1-Hydroxymethylnaphthalene:Nad+ Oxidoreductase, EC 1.1.1.1
   1-Naphthalenemethanol + NAD <=> 1-Naphthaldehyde + NADH + H+  (cytosol)
   Genes: emu:EMQU_0224 or npu:Npun_F2137 or reh:H16_B1699 or lol:LACOL_1047 or emu:EMQU_0315 or emu:EMQU_0525
Subsystem: Naphthalene degradation

1. Farnesyl-diphosphate:farnesyl-diphosphate farnesyltransferase, EC 2.5.1.-, 2.5.1.103, 2.5.1.21
   2 Farnesyldiphosphate => PPi + H+ + Presqualene diphosphate  (cytosol)
   Genes: emu:EMQU_2797
Subsystem: Steroid biosynthesis

1. Atech2, EC 4.2.1.119, 4.2.1.17, 4.2.1.55
   3-Hydroxybutanoyl-CoA <=> H2O + Crotonyl-CoA  (cytosol)
   Genes: dex:HWD60_13890
Subsystem: unsaturated, even numbered fatty acid beta-oxidation

1. 2-Oxoglutarate dehydrogenase complex, EC 1.2.1.M9, 1.2.4.2, 1.8.1.4
   NAD + CoA + 2-Oxoglutarate <=> NADH + CO2 + Succinyl-CoA  (cytosol)
   Genes: emu:EMQU_1182
Subsystem: superpathway of cytosolic glycolysis (plants), pyruvate dehydrogenase and TCA cycle

1. Hydroxymethylglutaryl Coa Synthase, Mitochondrial, EC 2.3.3.10, 4.1.3.5
   Acetoacetyl-CoA + H2O + Acetyl-CoA => HMG-CoA + CoA + H+  (cytosol)
   Genes: ehr:EHR_13750
Subsystem: Synthesis and degradation of ketone bodies

1. (R)-Prunasin beta-D-glucohydrolase, EC 3.2.1.118
   H2O + (R)-Prunasin <=> Mandelonitrile + ALPHA-D-GLUCOSE  (cytosol)
   Genes: noa:BKM31_32915 or now:GBF35_11770
2. amygdalin beta-glucosidase, EC 3.2.1.117
   (R)-Prunasin + ALPHA-D-GLUCOSE <=> (R)-Amygdalin + H2O  (cytosol)
   Genes: noa:BKM31_32915 or now:GBF35_11770
Subsystem: Cyanoamino acid metabolism

1. Atp:3'-Dephospho-Coa 5-Triphosphoribosyltransferase, EC 2.4.2.52, 2.7.8.25
   ATP + Dephospho-CoA <=> 2'-(5''-triphosphoribosyl)-3'-dephospho-CoA + Adenine  (cytosol)
   Genes: sult:FA592_03135 or auh:AWM75_07060 or emu:EMQU_1793
Subsystem: citrate lyase activation

1. Estrone 3-sulfate sulfohydrolase, EC 3.1.6.1, 3.1.6.2
   Estrone 3-sulfate + H2O => Estrone + Sulfate + H+  (cytosol)
   Genes: vir:X953_15095
Subsystem: Steroid hormone biosynthesis

1. Cephalosporin-C acetylhdrolase, EC 3.1.1.41
   Cephalosporin C + H2O <=> Deacetylcephalosporin C + Acetate + H+  (cytosol)
   Genes: bcoh:BC6307_05935
Subsystem: Penicillin and cephalosporin biosynthesis

1. rxn11532
   Farnesal <=> Farnesoic acid  (cytosol)
   Genes: emu:EMQU_0481
Subsystem: Insect hormone biosynthesis

1. Imidazole acetaldehyde:NAD+ oxidoreductase, EC 1.2.1.3
   Imidazole acetaldehyde + H2O + NAD <=> 4-Imidazoleacetate + NADH + 2 H+  (cytosol)
   Genes: emu:EMQU_0481
Subsystem: Histidine metabolism

1. FMNH2:NAD+ oxidoreductase, EC 1.5.1.-, 1.5.1.29, 1.5.1.39
   NAD + FMNH2 <=> NADH + FMN + H+  (cytosol)
   Genes: lje:BUE77_07795
Subsystem: Butirosin and neomycin biosynthesis

1. D-Ribose Pyranase, EC 5.-.-.-, 5.4.99.-, 5.4.99.62
   Ribose <=> beta-D-Ribofuranose  (cytosol)
   Genes: emu:EMQU_2382
Subsystem: ribose phosphorylation

1. yersiniabactin synthase
   (salicyl)adenylate + NADPH + 3 S-Adenosyl-L-methionine + 8 H+ + Malonyl-CoA + 3 L-Cysteine => Yersiniabactin + 8 H2O + NADP + CoA + AMP + 3 S-Adenosyl-homocysteine  (cytosol)
2. rxn44229_c
   6 NADPH + 3 S-Adenosyl-L-methionine + 3 H+ + Malonyl-CoA + 3 L-Cysteine + (salicyl)adenylate <=> 8 H2O + 6 NADP + CoA + AMP + Yersiniabactin  (cytosol)
Subsystem: yersiniabactin biosynthesis

1. L-Aspartate-4-Semialdehyde Hydro-Lyase (Adding Pyruvate And Cyclizing), EC 4.2.1.52
   Pyruvate + L-Aspartate4-semialdehyde => Dihydrodipicolinate + 2 H2O + H+  (cytosol)
Subsystem: L-lysine biosynthesis I

1. RXN-9458.ce
   2 Fe2+ [extracellular] <=> 2 Fe2+ [cytosol]
Subsystem: iron reduction and absorption

1. RXN-11065, EC 3.4.16.4
   2 [N-acetylglucosamine-N-acetylmuramoyl-L-alanyl-D-glutamyl-L-lysyl-(Gly5)-D-alanyl-D-alanine]2 diphospho-undecaprenyl + 3 H2O => N-acetylglucosamine--N-acetylmuramoyl-(tetrapeptide) diphospho-undecaprenol dimer with D,D cross-link (S. aureus) + 4 D-Alanine + Bactoprenyl diphosphate  (cytosol)
2. rxn44448_c
   2 [N-acetylglucosamine-N-acetylmuramoyl-L-alanyl-D-glutamyl-L-lysyl-(Gly5)-D-alanyl-D-alanine]2 diphospho-undecaprenyl <=> D-Alanine + N-acetylglucosamine--N-acetylmuramoyl-(tetrapeptide) diphospho-undecaprenol dimer with D,D cross-link (S. aureus)  (cytosol)
Subsystem: peptidoglycan biosynthesis II (staphylococci)

1. 5-keto-D-fructose reductase (NADP+), EC 1.1.1.124, 1.1.1.138, 1.1.1.14
   O-Acetyl-L-homoserine + Selenocysteine <=> Acetate + H+ + Selenocystathionine  (cytosol)
Subsystem: Fluorobenzoate degradation

1. rxn45449_c
   L-Alanine => Pyruvate + L-Tyrosine  (cytosol)
Subsystem: L-tyrosine degradation III

1. Farnesyl Diphosphate:Isopentenyl Diphosphate Farnesyl Cistransferase, EC 2.5.1.-
   Isopentenyldiphosphate + Farnesyldiphosphate => trans,trans,cis-Geranylgeranyl diphosphate + PPi + H+  (cytosol)
Subsystem: rubber biosynthesis

1. glycerol-3-phosphate acyltransferase (C18:0)
   Glycerol-3-phosphate + Stearoyl-[acyl-carrier protein] <=> 1-octadecanoyl-sn-glycerol 3-phosphate + ACP  (cytosol)
Subsystem: oleate biosynthesis III (cyanobacteria)

1. rxn48224_c
   L-Alanine => Pyruvate + L-Phenylalanine  (cytosol)
Subsystem: L-phenylalanine degradation III

1. type III pantothenate kinase, EC 2.7.1.33
   ADP + H+ => ATP + PAN  (cytosol)
Subsystem: superpathway of coenzyme A biosynthesis III (mammals)

1. L-Citrulline N5-carbamoyldihydrolase, EC 3.5.1.20
   H2O + 2 H+ + Citrulline <=> CO2 + NH3 + Ornithine  (cytosol)
Subsystem: L-proline biosynthesis II (from arginine)

1. rxn42025_c, EC 2.1.1.158
   S-Adenosyl-homocysteine => S-Adenosyl-L-methionine + Xanthosine  (cytosol)
Subsystem: caffeine biosynthesis I

1. Pyridoxal 5'-Phosphate Synthase (Glutamine Hydrolyzing), EC 4.3.3.6
   L-Glutamine + ribose-5-phosphate + Glyceraldehyde3-phosphate => 3 H2O + Phosphate + Pyridoxal phosphate + L-Glutamate + H+  (cytosol)
Subsystem: pyridoxal 5'-phosphate biosynthesis II

1. Udp-N-Acetyl-D-Mannosamine:N-Acetyl-Beta-D-Glucosaminyldiphosphoundecaprenol Beta-1,4-N-Acetylmannosaminyltransferase, EC 2.4.1.187
   Undecaprenyl diphospho N-acetyl-glucosamine + UDP-N-acetyl-D-mannosamine <=> N-Acetyl-beta-D-mannosaminyl-1,4-N-acetyl-D- glucosaminyldiphosphoundecaprenol + UDP  (cytosol)
Subsystem: poly(ribitol phosphate) wall teichoic acid biosynthesis I (B. subtilis)

1. L-Aspartase, EC 3.5.1.38, 4.3.1.1
   L-Aspartate <=> NH3 + Fumarate  (cytosol)
Subsystem: superpathway of L-aspartate and L-asparagine biosynthesis

1. rxn45238_c
   L-Cysteine <=> H2S + (2R)-2-azaniumyl-4-{[(2R)-2-azaniumyl-2-carboxylatoethyl]sulfanyl}butanoate  (cytosol)
Subsystem: hydrogen sulfide biosynthesis II (mammalian)

1. Acyl-Coa:Malonyl-Coa C-Acyltransferase (Decarboxylating, Oxoacyl- And Enoyl-Reducing, Thioester-Hydrolysing), EC 2.3.1.161
   11 NADPH + S-Adenosyl-L-methionine + Acetyl-CoA + 18 H+ + 8 Malonyl-CoA => 6 H2O + 11 NADP + 9 CoA + 8 CO2 + S-Adenosyl-homocysteine + Dihydromonacolin L  (cytosol)
Subsystem: lovastatin biosynthesis

1. Cytidine Diphosphoglyceride Pyrophosphorylase, EC 2.7.7.41
   (2R)-2,3-bis(octadecanoyloxy)propyl phosphate + CTP <=> PPi + CDP-1,2-dioctadecanoylglycerol  (cytosol)
Subsystem: superpathway of phospholipid biosynthesis I (bacteria)

1. L-aspartate transport via diffusion (extracellular to periplasm)
   L-Aspartate [extracellular] <=> L-Aspartate [cytosol]
Subsystem: C4 photosynthetic carbon assimilation cycle, NAD-ME type

1. Reduced Flavodoxin:Dinitrogen Oxidoreductase (Atp-Hydrolysing), EC 1.19.6.1
   6 Reduced-flavodoxins + H2O + ATP + 7 H+ + N2 <=> 6 Oxidized-flavodoxins + ADP + Phosphate + 2 NH3  (cytosol)
Subsystem: nitrogen fixation II (flavodoxin)

1. bifurcating [FeFe] hydrogenase, EC 1.12.1.4
   2 Oxidized-ferredoxins + NAD + 2 H2 <=> 2 Reduced-ferredoxins + NADH + 3 H+  (cytosol)
Subsystem: hydrogen production I

1. R09996
   2 NO <=> O2 + N2  (cytosol)
Subsystem: nitrite-dependent anaerobic methane oxidation

1. Trans Hexadecenoyl-[Acp] Reductase (Nadph, B-Specific), EC 1.3.1.10, 1.3.1.39
   NADPH + H+ + (2E)-Hexadecenoyl-[acp] <=> NADP + Palmitoyl-ACP  (cytosol)
Subsystem: palmitate biosynthesis I (animals and fungi)